The modle of strain K12 (y1zh2/the-GEM-of-Kosakonia): Membrane Lipid Metabolism
Organism: an organism or community that the file does not name
56 reactions and 14 genes.
The model file names no subsystems; reactions are grouped by the subsystem or pathway that their identifiers have in BiGG, VMH, KEGG or MetaCyc, so a group may be only a fragment of its pathway.

1. Acyl-CoA dehydrogenase (octadecanoyl-CoA) (ACOAD8f)
   FAD + Stearoyl-CoA (n-C18:0CoA) <-> FADH2 + Trans-Octadec-2-enoyl-CoA  (cytosol)
   Genes: orf03426

2. 3-cis-2-trans-enoyl-CoA isomerase (CTECOAI8), EC 5.3.3.8
   Octadecenoyl-CoA (n-C18:1CoA) <-> Trans-Octadec-2-enoyl-CoA  (cytosol)
   Genes: orf02103 or orf04092

3. 3-hydroxyacyl-CoA dehydratase (3-hydroxyoctadecanoyl-CoA) (ECOAH8), EC 4.2.1.134, 4.2.1.17
   (S)-3-Hydroxyoctadecanoyl-CoA <-> H2O + Trans-Octadec-2-enoyl-CoA  (cytosol)
   Genes: orf01346 or orf02103 or orf04092

4. 3-cis-2-trans-enoyl-CoA isomerase (CTECOAI6), EC 5.3.3.8
   Tetradecenoyl-CoA (n-C14:1CoA) <-> Trans-Tetradec-2-enoyl-CoA  (cytosol)
   Genes: orf02103 or orf04092

5. 3-hydroxyacyl-CoA dehydratase (3-hydroxytetradecanoyl-CoA) (ECOAH6), EC 4.2.1.17, 4.2.1.74
   (S)-3-Hydroxytetradecanoyl-CoA <-> H2O + Trans-Tetradec-2-enoyl-CoA  (cytosol)
   Genes: orf01346 or orf02103 or orf04092

6. 3-cis-2-trans-enoyl-CoA isomerase (CTECOAI7), EC 5.3.3.8
   Hexadecenoyl-CoA (n-C16:1CoA) <-> Trans-Hexadec-2-enoyl-CoA  (cytosol)
   Genes: orf02103 or orf04092

7. Acyl-CoA dehydrogenase (hexadecanoyl-CoA) (ACOAD7f), EC 1.3.3.6, 1.3.8.7, 1.3.8.8, 1.3.8.9, 1.3.99.-, 1.3.99.3
   FAD + Palmitoyl-CoA (n-C16:0CoA) <-> FADH2 + Trans-Hexadec-2-enoyl-CoA  (cytosol)
   Genes: orf03426

8. 3-hydroxyacyl-CoA dehydratase (3-hydroxyhexadecanoyl-CoA) (ECOAH7), EC 4.2.1.17, 4.2.1.74
   (S)-3-Hydroxyhexadecanoyl-CoA <-> H2O + Trans-Hexadec-2-enoyl-CoA  (cytosol)
   Genes: orf01346 or orf02103 or orf04092

9. 3-ketoacyl-CoA thiolase (ACACT10)
   3-Oxododecanoyl-CoA + CoA -> Acetyl-CoA + Decanoyl-CoA (n-C10:0CoA)  (cytosol)
   Genes: orf01345 or orf04093

10. Acetyl-CoA C-acetyltransferase (ACACT1r), EC 2.3.1.9
   2 Acetyl-CoA -> Acetoacetyl-CoA + CoA  (cytosol)
   Genes: orf00769 or orf01345 or orf04093

11. 3-hydroxyacyl-CoA dehydrogenase (acetoacetyl-CoA) (HACD1), EC 1.1.1.35
   Acetoacetyl-CoA + H+ + NADH <-> (S)-3-Hydroxybutanoyl-CoA + NAD+  (cytosol)
   Genes: orf01346 or orf04092

12. 3-hydroxyacyl-CoA dehydratase (3-hydroxybutanoyl-CoA) (ECOAH1), EC 4.2.1.150, 4.2.1.17, 4.2.1.55
   (S)-3-Hydroxybutanoyl-CoA <-> Crotonoyl-CoA + H2O  (cytosol)
   Genes: orf01346 or orf02103 or orf04092

13. 3-hydroxyacyl-CoA dehydrogenase (acetoacetyl-CoA) (HACD1i), EC 1.1.1.35
   (S)-3-Hydroxybutanoyl-CoA + NAD+ -> Acetoacetyl-CoA + H+ + NADH  (cytosol)
   Genes: orf01346 or orf04092

14. 3-ketoacyl-CoA thiolase (KAT1), EC 2.3.1.9
   Acetoacetyl-CoA + CoA -> 2 Acetyl-CoA  (cytosol)
   Genes: orf01345 or orf04093

15. Acetyl-CoA C-acyltransferase (butanoyl-CoA) (r) (ACACT2r), EC 2.3.1.16, 2.3.1.9
   Acetyl-CoA + Butanoyl-CoA -> 3-Oxohexanoyl-CoA + CoA  (cytosol)
   Genes: orf01345 or orf04093

16. 3-ketoacyl-CoA thiolase (ACACT11)
   3-Oxohexanoyl-CoA + CoA -> Acetyl-CoA + Butanoyl-CoA  (cytosol)
   Genes: orf01345 or orf04093

17. Acetyl-CoA C-acyltransferase (hexanoyl-CoA) (r) (ACACT3r), EC 2.3.1.9
   Acetyl-CoA + Hexanoyl-CoA (n-C6:0CoA) -> 3-Oxooctanoyl-CoA + CoA  (cytosol)
   Genes: orf01345 or orf04093

18. 3-ketoacyl-CoA thiolase (ACACT8)
   3-Oxooctanoyl-CoA + CoA -> Acetyl-CoA + Hexanoyl-CoA (n-C6:0CoA)  (cytosol)
   Genes: orf01345 or orf04093

19. Acetyl-CoA C-acyltransferase (octanoyl-CoA) (r) (ACACT4r), EC 2.3.1.16, 2.3.1.9
   Acetyl-CoA + Octanoyl-CoA (n-C8:0CoA) -> 3-Oxodecanoyl-CoA + CoA  (cytosol)
   Genes: orf01345 or orf04093

20. 3-ketoacyl-CoA thiolase (ACACT13)
   3-Oxodecanoyl-CoA + CoA -> Acetyl-CoA + Octanoyl-CoA (n-C8:0CoA)  (cytosol)
   Genes: orf01345 or orf04093

21. Acetyl-CoA C-acyltransferase (decanoyl-CoA) (r) (ACACT5r), EC 2.3.1.9
   Acetyl-CoA + Decanoyl-CoA (n-C10:0CoA) <-> 3-Oxododecanoyl-CoA + CoA  (cytosol)
   Genes: orf01345 or orf04093

22. 3-hydroxyacyl-CoA dehydrogenase (3-oxododecanoyl-CoA) (HACD5), EC 1.1.1.211, 1.1.1.35
   3-Oxododecanoyl-CoA + H+ + NADH <-> (S)-3-Hydroxydodecanoyl-CoA + NAD+  (cytosol)
   Genes: orf01346 or orf04092

23. 3-hydroxyacyl-CoA dehydratase (3-hydroxydodecanoyl-CoA) (ECOAH5), EC 4.2.1.17, 4.2.1.74
   (S)-3-Hydroxydodecanoyl-CoA <-> Trans-Dodec-2-enoyl-CoA + H2O  (cytosol)
   Genes: orf01346 or orf02103 or orf04092

24. Acyl-CoA dehydrogenase (dodecanoyl-CoA) (ACOAD5f), EC 1.3.3.6, 1.3.8.7, 1.3.8.8, 1.3.99.-, 1.3.99.3
   Dodecanoyl-CoA (n-C12:0CoA) + FAD <-> Trans-Dodec-2-enoyl-CoA + FADH2  (cytosol)
   Genes: orf03426

25. 3-hydroxyacyl-CoA dehydrogenase (3-oxododecanoyl-CoA) (HACD5i), EC 1.1.1.211, 1.1.1.35
   (S)-3-Hydroxydodecanoyl-CoA + NAD+ -> 3-Oxododecanoyl-CoA + H+ + NADH  (cytosol)
   Genes: orf01346 or orf04092

26. Acetyl-CoA C-acyltransferase (dodecanoyl-CoA) (r) (ACACT6r), EC 2.3.1.16, 2.3.1.9
   Acetyl-CoA + Dodecanoyl-CoA (n-C12:0CoA) -> 3-Oxotetradecanoyl-CoA + CoA  (cytosol)
   Genes: orf01345 or orf04093

27. 3-ketoacyl-CoA thiolase (ACACT9)
   3-Oxotetradecanoyl-CoA + CoA -> Acetyl-CoA + Dodecanoyl-CoA (n-C12:0CoA)  (cytosol)
   Genes: orf01345 or orf04093

28. Acetyl-CoA C-acyltransferase (tetradecanoyl-CoA) (r) (ACACT7r), EC 2.3.1.155, 2.3.1.16, 2.3.1.9
   Acetyl-CoA + Tetradecanoyl-CoA (n-C14:0CoA) <-> 3-Oxohexadecanoyl-CoA + CoA  (cytosol)
   Genes: orf01345 or orf04093

29. 3-ketoacyl-CoA thiolase (ACACT12)
   3-Oxohexadecanoyl-CoA + CoA -> Acetyl-CoA + Tetradecanoyl-CoA (n-C14:0CoA)  (cytosol)
   Genes: orf01345 or orf04093

30. Acetyl-CoA acyltransferase (hexadecanoyl-CoA), (r) (ACACT8r)
   3-Oxooctadecanoyl-CoA + CoA <-> Acetyl-CoA + Palmitoyl-CoA (n-C16:0CoA)  (cytosol)
   Genes: orf01345 or orf04093

31. Acetyl-CoA carboxylase (ACCOAC), EC 6.4.1.2
   Acetyl-CoA + ATP + Bicarbonate -> ADP + H+ + Malonyl CoA + Phosphate  (cytosol)
   Genes: (orf00427 and orf00428 and orf03501) or (orf00427 and orf00428 and orf01365 and orf03501)

32. Malonyl-CoA-ACP transacylase (MCOATA), EC 2.3.1.-, 2.3.1.0, 2.3.1.39, 2.3.1.85, 2.3.1.86
   Acyl carrier protein + Malonyl CoA <-> CoA + Malonyl-[acyl-carrier protein]  (cytosol)
   Genes: orf02681 and orf02683

33. Acetyl-CoA:oxalate CoA-transferase (ACOXT)
   Acetyl-CoA + Oxalate <-> Acetate + Oxalyl-CoA  (cytosol)
   Genes: orf02279

34. Acetyl-CoA C-acyltransferase (3-oxovaleryl-CoA) (VCACT)
   Acetyl-CoA + Propanoyl-CoA <-> 3-Ocopentanoyl-CoA + CoA  (cytosol)

35. 3-hydroxyacyl-CoA dehydrogenase (3-hydroxyacyl-CoA dehydrogenase (3-oxovaleryl-CoA)) (HVCD)
   3-Ocopentanoyl-CoA + H+ + NADH <-> 3-Hydroxypentoyl-CoA + NAD+  (cytosol)

36. 3-hydroxyacyl-CoA dehydratase (3-hydroxypentanoyl-CoA) (VECOAH)
   3-Hydroxypentoyl-CoA <-> H2O + Pent-2-enoyl-CoA  (cytosol)
   Genes: orf02103

37. Acyl-CoA dehydrogenase (tetradecanoyl-CoA) (ACOAD6f), EC 1.3.3.6, 1.3.8.7, 1.3.8.8, 1.3.8.9, 1.3.99.-, 1.3.99.3
   FAD + Tetradecanoyl-CoA (n-C14:0CoA) -> FADH2 + Trans-Tetradec-2-enoyl-CoA  (cytosol)
   Genes: orf03426

38. 3-hydroxyacyl-CoA dehydrogenase (3-oxohexadecanoyl-CoA) (HACD7), EC 1.1.1.211, 1.1.1.35
   3-Oxohexadecanoyl-CoA + H+ + NADH <-> (S)-3-Hydroxyhexadecanoyl-CoA + NAD+  (cytosol)
   Genes: orf01346 or orf04092

39. 3-hydroxyacyl-CoA dehydrogenase (3-oxohexadecanoyl-CoA) (HACD7i), EC 1.1.1.211, 1.1.1.35
   (S)-3-Hydroxyhexadecanoyl-CoA + NAD+ -> 3-Oxohexadecanoyl-CoA + H+ + NADH  (cytosol)
   Genes: orf01346 or orf04092

40. 3-hydroxyacyl-CoA dehydrogenase (3-oxotetradecanoyl-CoA) (HACD6), EC 1.1.1.211, 1.1.1.35
   3-Oxotetradecanoyl-CoA + H+ + NADH <-> (S)-3-Hydroxytetradecanoyl-CoA + NAD+  (cytosol)
   Genes: orf01346 or orf04092

41. 3-hydroxyacyl-CoA dehydrogenase (3-oxotetradecanoyl-CoA) (HACD6i), EC 1.1.1.211, 1.1.1.35
   (S)-3-Hydroxytetradecanoyl-CoA + NAD+ -> 3-Oxotetradecanoyl-CoA + H+ + NADH  (cytosol)
   Genes: orf01346 or orf04092

42. Acyl-CoA dehydrogenase (octanoyl-CoA) (ACOAD3f), EC 1.3.3.6, 1.3.8.7, 1.3.8.8, 1.3.99.-, 1.3.99.3
   FAD + Octanoyl-CoA (n-C8:0CoA) -> FADH2 + Trans-Oct-2-enoyl-CoA  (cytosol)
   Genes: orf03426

43. 3-hydroxyacyl-CoA dehydratase (3-hydroxyoctanoyl-CoA) (ECOAH3), EC 4.2.1.17, 4.2.1.74
   (S)-3-Hydroxyoctanoyl-CoA <-> H2O + Trans-Oct-2-enoyl-CoA  (cytosol)
   Genes: orf01346 or orf02103 or orf04092

44. 3-hydroxyacyl-CoA dehydrogenase (3-oxodecanoyl-CoA) (HACD4), EC 1.1.1.211, 1.1.1.35
   3-Oxodecanoyl-CoA + H+ + NADH <-> (S)-3-Hydroxydecanoyl-CoA + NAD+  (cytosol)
   Genes: orf01346 or orf04092

45. 3-hydroxyacyl-CoA dehydratase (3-hydroxydecanoyl-CoA) (ECOAH4), EC 4.2.1.17, 4.2.1.74
   (S)-3-Hydroxydecanoyl-CoA <-> Trans-Dec-2-enoyl-CoA + H2O  (cytosol)
   Genes: orf01346 or orf02103 or orf04092

46. 3-hydroxyacyl-CoA dehydrogenase (3-oxodecanoyl-CoA) (HACD4i), EC 1.1.1.211, 1.1.1.35
   (S)-3-Hydroxydecanoyl-CoA + NAD+ -> 3-Oxodecanoyl-CoA + H+ + NADH  (cytosol)
   Genes: orf01346 or orf04092

47. Acyl-CoA dehydrogenase (hexanoyl-CoA) (ACOAD2f), EC 1.3.99.3
   FAD + Hexanoyl-CoA (n-C6:0CoA) <-> FADH2 + Trans-Hex-2-enoyl-CoA  (cytosol)
   Genes: orf03426

48. 3-hydroxyacyl-CoA dehydratase (3-hydroxyhexanoyl-CoA) (ECOAH2), EC 4.2.1.17, 4.2.1.74
   (S)-3-Hydroxyhexanoyl-CoA <-> H2O + Trans-Hex-2-enoyl-CoA  (cytosol)
   Genes: orf01346 or orf02103 or orf04092

49. 3-hydroxyacyl-CoA dehydrogenase (3-oxooctanoyl-CoA) (HACD3), EC 1.1.1.211, 1.1.1.35
   3-Oxooctanoyl-CoA + H+ + NADH -> (S)-3-Hydroxyoctanoyl-CoA + NAD+  (cytosol)
   Genes: orf01346 or orf04092

50. 3-hydroxyacyl-CoA dehydrogenase (3-oxooctanoyl-CoA) (HACD3i), EC 1.1.1.211, 1.1.1.35
   (S)-3-Hydroxyoctanoyl-CoA + NAD+ -> 3-Oxooctanoyl-CoA + H+ + NADH  (cytosol)
   Genes: orf01346 or orf04092

51. Acyl-CoA dehydrogenase (butanoyl-CoA) (ACOAD1f), EC 1.3.3.6, 1.3.8.1, 1.3.8.7, 1.3.99.-, 1.3.99.3
   Butanoyl-CoA + FAD -> Crotonoyl-CoA + FADH2  (cytosol)
   Genes: orf03426

52. 3-hydroxyacyl-CoA dehydrogenase (3-oxohexanoyl-CoA) (HACD2), EC 1.1.1.211, 1.1.1.35
   3-Oxohexanoyl-CoA + H+ + NADH <-> (S)-3-Hydroxyhexanoyl-CoA + NAD+  (cytosol)
   Genes: orf01346 or orf04092

53. 3-hydroxyacyl-CoA dehydrogenase (3-oxohexanoyl-CoA) (HACD2i), EC 1.1.1.211, 1.1.1.35
   (S)-3-Hydroxyhexanoyl-CoA + NAD+ -> 3-Oxohexanoyl-CoA + H+ + NADH  (cytosol)
   Genes: orf01346 or orf04092

54. Acyl-CoA dehydrogenase (decanoyl-CoA) (ACOAD4f), EC 1.3.99.3
   Decanoyl-CoA (n-C10:0CoA) + FAD -> Trans-Dec-2-enoyl-CoA + FADH2  (cytosol)
   Genes: orf03426

55. 3-hydroxyacyl-CoA dehydrogenase (3-oxooctadecanoyl-CoA), peroxisomal (HACD8), EC 1.1.1.35
   3-Oxooctadecanoyl-CoA + H+ + NADH -> (S)-3-Hydroxyoctadecanoyl-CoA + NAD+  (cytosol)
   Genes: orf01346 or orf04092

56. 3-hydroxyacyl-CoA dehydrogenase (3-oxooctadecanoyl-CoA) (HACD8i), EC 1.1.1.35
   (S)-3-Hydroxyoctadecanoyl-CoA + NAD+ -> 3-Oxooctadecanoyl-CoA + H+ + NADH  (cytosol)
   Genes: orf01346 or orf04092

Genes: orf01345, orf04093, orf00769, orf00427, orf00428, orf03501, orf01365, orf03426, orf02279, orf02103, orf04092, orf01346, orf02681, orf02683